Path2Models BMID000000142609: Chloroalkane and chloroalkene degradation
Organism: Staphylococcus aureus subsp. aureus 71193
2 reactions and 2 genes.
The model assigns no subsystems; reactions are grouped by the KEGG pathway of their KEGG reaction, so a group may be only a fragment of its pathway. Arrows are two-way because the pipeline did not curate directions.

reaction | equation | compartment | EC | gene rule | PMID
trans-3-Chloro-2-propene-1-ol:NAD+ oxidoreductase | H(+) + NADH(2-) + trans-3-Chloroallyl aldehyde <-> 3-chloroprop-2-en-1-ol + NAD(+) | intracellular | 1.1.1.1 | ST398NM01_0162 or ST398NM01_0686 | -
cis-3-chloro-2-propene-1-ol:NAD+ oxidoreductase | H(+) + NADH(2-) + cis-3-Chloroallyl aldehyde <-> cis-3-chloroprop-2-en-1-ol + NAD(+) | intracellular | 1.1.1.1 | ST398NM01_0162 or ST398NM01_0686 | -